AGORA2 Haemophilus parahaemolyticus G321: Reactions with no subsystem
Organism: Haemophilus parahaemolyticus G321
1 reaction.

1. bio1
   0.0030965 10-Formyltetrahydrofolate + 0.0030965 2-Demethylmenaquinone 8 + 0.0030965 5-Methyltetrahydrofolate + 0.0030965 acyl carrier protein + 0.025011 Peptidoglycan polymer (n subunits) + 0.0030965 Adenosylcobalamin + 0.42793 L-alanine + 0.0030965 S-Adenosyl-L-methionine + 0.2467 L-arginine + 0.20083 L-asparagine + 0.20083 L-aspartate + 40.1102 ATP + 0.0030965 calcium(2+) + 0.0030965 Chloride + 0.010648 cardiolipin (tetraoctadecanoyl, n-C18:0) + 0.010648 cardiolipin (14-methyl-hexadecanoyl, anteiso-C17) + 0.010648 cardiolipin (15-methyl-hexadecanoyl, iso-C17) + 0.0030965 CoA + 0.0030965 Co2+ + 0.025011 core oligosaccharide lipid A + 0.084104 CTP + 0.0030965 Cu2+ + 0.076147 L-cysteine + 0.019195 dATP + 0.01285 dCTP + 0.01285 dGTP + DNA replication + 0.02504 dTDP-L-rhamnose + 0.019195 dTTP + 0.0030965 FAD + 0.0030965 Fe2+ + 0.0030965 Fe3+ + 0.21909 L-glutamine + 0.21909 L-glutamate + 0.50987 Glycine + 0.0030965 Reduced glutathione + 0.13541 GTP + 35.5403 H2O + 0.079264 L-histidine + 0.2418 L-isoleucine + 0.0030965 potassium + 0.02504 KDO(2)-lipid IV(A) with laurate + 0.37539 L-leucine + 0.28544 L-lysine + 0.1278 L-methionine + 0.0030965 magnesium + 0.0030965 Mn2+ + 0.0030965 Menaquinone 8 + 0.0030965 NAD+ + 0.0030965 NADP+ + 0.010648 phosphatidylethanolamine (dioctadecanoyl, n-C18:0) + 0.010648 Phosphatidylethanolamine (14-methyl-hexadecanoyl, anteiso-C17) + 0.010648 Phosphatidylethanolamine (15-methyl-hexadecanoyl, iso-C17) + 0.010648 Phosphatidylglycerol (dioctadecanoyl, n-C18:0) + 0.010648 Phosphatidylglycerol (14-methyl-hexadecanoyl, anteiso-C17) + 0.010648 Phosphatidylglycerol (15-methyl-hexadecanoyl, iso-C17) + 0.15452 L-phenylalanine + 0.0030965 Protoheme + 0.18435 L-proline + Protein biosynthesis + 0.0030965 Putrescine + 0.0030965 Pyridoxal 5-phosphate + 0.0030965 Ubiquinone-8 + 0.0030965 Riboflavin + RNA transcription + 0.17946 L-serine + 0.0030965 Siroheme + 0.0030965 sulfate + 0.0030965 Spermidine + 0.0030965 5,6,7,8-Tetrahydrofolate + 0.0030965 Thiamine diphosphate + 0.21107 L-threonine + 0.047202 L-tryptophan + 0.12068 L-tyrosine + 0.025011 Undecaprenyl diphosphate + 0.090832 UTP + 0.35223 L-valine + 0.0030965 Zinc → 0.025011 Peptidoglycan polymer (n-1 subunits) + 40 ADP + 0.0030965 apoprotein + Produced biomass + 0.0030965 Cobinamide + 0.0030965 5,6-Dimethylbenzimidazole + 40 H+ + 39.9969 phosphate + 0.48461 Diphosphate  (cytoplasm)